Others in Escherichia coli DEC1B
Subsystem of AGORA2 Escherichia coli DEC1B, a genome-scale metabolic model of Escherichia coli DEC1B, version 2.01. It holds 6 reactions and 8 genes.

1. Carnityl-CoA dehydratse (CRNCDH), EC 4.2.1.149
   L-Carnitinyl-CoA ⇌ crotonobetainyl-CoA + Water  (cytosol)
   Genes: BC88_RS23425 or WP_001339527.1
   MetaNetX MNXR20191

2. 2,3-dihydroxybenzoate adenylate synthase (DHBS), EC 2.7.7.58
   2,3-Dihydroxybenzoate + ATP + proton → (2,3-Dihydroxybenzoyl)adenylate + Diphosphate  (cytosol)
   Genes: BC88_RS20965
   MetaNetX MNXR1543

3. Protein arginine iminohydrolase (PARGIH)
   L-Arginyl-Protein + Water + proton ⇌ Ammonium + Protein L-citrulline  (cytosol)
   Genes: BC88_RS21250

4. NADPH protein-disulfide oxidoreductase (PRODTHLOX)
   Nicotinamide adenine dinucleotide phosphate + Protein dithiol ⇌ proton + Nicotinamide adenine dinucleotide phosphate - reduced + Protein disulfide  (cytosol)
   Genes: BC88_RS01735
   MetaNetX MNXR7442

5. triphosphoribosyl-dephospho-CoA synthase (TPRDPCOAS)
   ATP + Dephospho-CoA + proton ⇌ Adenine + 2-(5-triphosphoribosyl)-3-dephospho-CoA  (cytosol)
   Genes: WP_001295473.1 or BC88_RS10930

6. Peptide-methionine thioredoxin-disulfide S-oxidoreductase (TRDOXOX)
   Water + Peptide-L-methionine + Oxidized thioredoxin ⇌ Peptide-L-methionine (R)-S-oxide + Reduced thioredoxin  (cytosol)
   Genes: BC88_RS14750
   MetaNetX MNXR85179

Genes: BC88_RS23425, WP_001339527.1, BC88_RS20965, BC88_RS21250, BC88_RS01735, WP_001295473.1, BC88_RS10930, BC88_RS14750